Peptidoglycan biosynthesis in Shewanella putrefaciens (strain 200)
Subsystem of Path2Models BMID000000142148, a genome-scale metabolic model of Shewanella putrefaciens (strain 200). It holds 14 reactions and 11 genes.
The model assigns no subsystems; reactions are grouped by the KEGG pathway of their KEGG reaction, so a group may be only a fragment of its pathway. Arrows are two-way because the pipeline did not curate directions.

reaction | equation | compartment | EC | gene rule | PMID
MNXR5251_i: UDP-N-acetylmuramoyl-L-alanyl-D-glutamyl-meso-2,6-diaminoheptanedioate:D-alanyl-D-alanine ligase(ADP-forming) | H(+) + UDP-N-acetylmuramoyl-L-alanyl-D-glutamyl-6-carboxy-L-lysyl-D-alanyl-D-alanine + ADP + phosphate ⇌ UDP-N-acetylmuramoyl-L-alanyl-D-gamma-glutamyl-meso-2,6-diaminoheptanedioate(4-) + ATP + D-alanyl-D-alanine | intracellular | 6.3.2.10, 6.3.2.15 | Sput200_0351 | -
MNXR614_i: D-alanine:D-alanine ligase (ADP-forming) | H(+) + D-alanyl-D-alanine + ADP + phosphate ⇌ 2 D-alanine zwitterion + ATP | intracellular | 6.3.2.4 | Sput200_2193 | -
MNXR56012_i: UDP-N-acetylmuramoyl-L-alanyl-D-glutamyl-L-lysine:alanyl-D-alanine ligase (ADP-forming) | H(+) + ADP + UDP-N-acetyl-alpha-D-muramoyl-L-alanyl-gamma-D-glutamyl-L-lysyl-D-alanyl-D-alanine + phosphate ⇌ ATP + D-alanyl-D-alanine + UDP-N-acetylmuramoyl-L-alanyl-D-gamma-glutamyl-L-lysine(3-) | intracellular | 6.3.2.10 | Sput200_0351 | -
MNXR5186_i: UDP-N-acetylmuramoyl-L-alanyl-D-glutamate:(L)-meso-2,6-diaminoheptanedioate gamma-ligase (ADP-forming) | H(+) + UDP-N-acetylmuramoyl-L-alanyl-D-gamma-glutamyl-meso-2,6-diaminoheptanedioate(4-) + ADP + phosphate ⇌ ATP + meso-2,6-diaminopimelic acid dizwitterion + UDP-N-acetylmuramoyl-L-alanyl-D-glutamate(4-) | intracellular | 6.3.2.13 | Sput200_0350 | -
MNXR5205_i: UDP-N-acetylmuramoyl-L-alanine:D-glutamate ligase(ADP-forming) | H(+) + ADP + phosphate + UDP-N-acetylmuramoyl-L-alanyl-D-glutamate(4-) ⇌ UDP-N-acetylmuramoyl-L-alaninate(3-) + ATP + D-glutamate | intracellular | 6.3.2.9 | Sput200_0353 | -
MNXR55986_i: UDP-N-acetylmuramate:L-alanine ligase (ADP-forming) | H(+) + UDP-N-acetylmuramoyl-L-alaninate(3-) + ADP + phosphate ⇌ ATP + L-alanine zwitterion + UDP-N-acetyl-alpha-D-muramate | intracellular | 6.3.2.8 | Sput200_0356 | -
MNXR56251_i: UDP-N-acetylmuramate:NADP+ oxidoreductase | H(+) + NADH(2-) + UDP-N-acetyl-3-O-(1-carboxylatovinyl)-alpha-D-glucosamine ⇌ UDP-N-acetyl-alpha-D-muramate + NAD(+) | intracellular | 1.1.1.158 | Sput200_0148 or Sput200_2701 | -
MNXR55988_i: UDP-N-acetylmuramate:NADP+ oxidoreductase | H(+) + UDP-N-acetyl-3-O-(1-carboxylatovinyl)-alpha-D-glucosamine + NADPH ⇌ NADP(+) + UDP-N-acetyl-alpha-D-muramate | intracellular | 1.1.1.158 | Sput200_0148 or Sput200_2701 | -
MNXR56541_i: undecaprenyl-diphosphate phosphohydrolase | H2O + Undecaprenyl diphosphate ⇌ H(+) + ditrans,octacis-undecaprenyl phosphate + phosphate | intracellular | 3.6.1.27 | Sput200_1117 | -
MNXR59903_i: UDPMurAc(oyl-L-Ala-D-gamma-Glu-L-Lys-D-Ala-D-Ala):undecaprenyl-phosphate phospho-N-acetylmuramoyl-pentapeptide-transferase | undecaprenyldiphosphonato-N-acetylmuramoyl-L-alanyl-D-gamma-glutamyl-L-lysyl-D-alanyl-D-alanine + UMP(2-) ⇌ UDP-N-acetyl-alpha-D-muramoyl-L-alanyl-gamma-D-glutamyl-L-lysyl-D-alanyl-D-alanine + ditrans,octacis-undecaprenyl phosphate | intracellular | 2.7.8.13 | Sput200_0352 | -
MNXR36199_i: UDP-N-acetylmuramoyl-L-alanyl-gamma-D-glutamyl-meso-2,6-diaminopimeloyl-D-alanyl-D-alanine:undecaprenyl-phosphate phospho-N-acetylmuramoyl-pentapeptide-transferase | UDP-N-acetylmuramoyl-L-alanyl-D-glutamyl-6-carboxy-L-lysyl-D-alanyl-D-alanine + ditrans,octacis-undecaprenyl phosphate ⇌ N-acetylmuramoyl-L-alanyl-D-glutamyl-meso-2,6-diaminopimelyl-D-alanyl-D-alanine-diphosphoundecaprenol + UMP(2-) | intracellular | 2.7.8.13 | Sput200_0352 | -
MNXR55985_i: UDP-N-acetyl-D-glucosamine:undecaprenyl-diphospho-N-acetylmuramoyl-L-alanyl-gamma-D-glutamyl-meso-2,6-diaminopimeloyl-D-alanyl-D-alanine 4-beta-N-acetylglucosaminlytransferase | H(+) + N-acetylmuramoyl-L-alanyl-D-glutamyl-meso-2,6-diaminopimelyl-D-alanyl-D-alanine-diphosphoundecaprenyl-N-acetylglucosamine + UDP ⇌ N-acetylmuramoyl-L-alanyl-D-glutamyl-meso-2,6-diaminopimelyl-D-alanyl-D-alanine-diphosphoundecaprenol + UDP-N-acetyl-alpha-D-glucosamine(2-) | intracellular | 2.4.1.227 | Sput200_0355 | -
MNXR55980_i: Phosphoenolpyruvate:UDP-N-acetyl-D-glucosamine 1-carboxyvinyl-transferase | UDP-N-acetyl-alpha-D-glucosamine(2-) + phosphoenolpyruvate ⇌ UDP-N-acetyl-3-O-(1-carboxylatovinyl)-alpha-D-glucosamine + phosphate | intracellular | 2.5.1.7 | Sput200_0657 | -
MNXR55984_i: UDP-N-acetyl-D-glucosamine:N-acetyl-alpha-D-muramyl(oyl-L-Ala-gamma-D-Glu-L-Lys-D-Ala-D-Ala)-diphosphoundecaprenol 4-beta-N-acetylglucosaminlytransferase | H(+) + undecaprenyldiphosphonato-N-acetyl-(N-acetylglucosaminyl)muramoyl-L-alanyl-gamma-D-glutamyl-L-lysyl-D-alanyl-D-alanine + UDP ⇌ undecaprenyldiphosphonato-N-acetylmuramoyl-L-alanyl-D-gamma-glutamyl-L-lysyl-D-alanyl-D-alanine + UDP-N-acetyl-alpha-D-glucosamine(2-) | intracellular | 2.4.1.227 | Sput200_0355 | -